Glycolysis / Gluconeogenesis in Roseburia inulinivorans DSM 16841
Subsystem of EMBL GEMs Roseburia inulinivorans DSM 16841, a genome-scale metabolic model of Roseburia inulinivorans DSM 16841. It holds 20 reactions and 36 genes.
The model file names no subsystems; reactions are grouped by the subsystem or pathway that their identifiers have in BiGG, VMH, KEGG or MetaCyc, so a group may be only a fragment of its pathway.

reaction | equation | compartment | EC | gene rule | PMID
Enolase | D-Glycerate 2-phosphate <=> H2O + Phosphoenolpyruvate | cytosol | 4.2.1.11 | eno | -
Pyruvate kinase | ADP + H+ + Phosphoenolpyruvate => ATP + Pyruvate | cytosol | 2.7.1.40 | pyk | -
L-lactate dehydrogenase | L-Lactate + NAD+ <=> H+ + NADH + Pyruvate | cytosol | 1.1.1.27 | LK408_RS16455 or LK408_RS00630 | -
Phosphoenolpyruvate synthase | ATP + H2O + Pyruvate => AMP + 2 H+ + Phosphoenolpyruvate + Phosphate | cytosol | 2.7.9.2 | WP_007886331.1 or WP_007886334.1 | -
Glucose 6 phosphate isomerase | Beta D glucose 6 phosphate <=> D-Fructose 6-phosphate | cytosol | 5.3.1.9 | LK408_RS06155 | -
Phosphofructokinase | ATP + D-Fructose 6-phosphate => ADP + D-Fructose 1,6-bisphosphate + H+ | cytosol | 2.7.1.11 | LK408_RS01060 or pfkA or LK408_RS14160 or LK408_RS06125 | -
Fructose-bisphosphate aldolase | D-Fructose 1,6-bisphosphate <=> Dihydroxyacetone phosphate + Glyceraldehyde 3-phosphate | cytosol | 4.1.2.13 | WP_044927833.1 or fba | -
Triose-phosphate isomerase | Dihydroxyacetone phosphate <=> Glyceraldehyde 3-phosphate | cytosol | 5.3.1.1 | tpiA or LK408_RS14170 | -
Glyceraldehyde-3-phosphate dehydrogenase | Glyceraldehyde 3-phosphate + NAD+ + Phosphate <=> 3-Phospho-D-glyceroyl phosphate + H+ + NADH | cytosol | 1.2.1.59 | gap | -
Phosphoglycerate kinase | 3-Phospho-D-glycerate + ATP <=> 3-Phospho-D-glyceroyl phosphate + ADP | cytosol | 2.7.2.3 | LK408_RS01290 or LK408_RS14170 | -
Fructose-bisphosphatase | D-Fructose 1,6-bisphosphate + H2O => D-Fructose 6-phosphate + Phosphate | cytosol | 3.1.3.11 | WP_007882480.1 | -
Glucose-6-phosphate isomerase | D-Glucose 6-phosphate <=> D-Fructose 6-phosphate | cytosol | 5.3.1.9 | LK408_RS14155 or LK408_RS06155 | -
Phosphoglycerate mutase | D-Glycerate 2-phosphate <=> 3-Phospho-D-glycerate | cytosol | 5.4.2.12 | LK408_RS19160 or LK408_RS06445 or WP_007883301.1 or gpmI or WP_044928999.1 | -
Glucose-6-phosphate phosphatase | D-Glucose 6-phosphate + H2O => D-Glucose + Phosphate | cytosol | 3.1.3.9 | LK408_RS06850 or LK408_RS16780 | -
Hexokinase (D-glucose:ATP) | ATP + D-Glucose => ADP + D-Glucose 6-phosphate + H+ | cytosol | 2.7.1.2 | LK408_RS06565 or WP_007887234.1 or LK408_RS05655 | -
1,4-alpha-glucan branching enzyme (glycogen -> bglycogen) | Glycogen => Branching glycogen | cytosol | 2.4.1.18 | glgB | -
Glycogen phosphorylase | Branching glycogen + Phosphate => D-Glucose 1-phosphate | cytosol | 2.4.1.1 | LK408_RS12185 or LK408_RS12320 | -
Glucose-1-phosphate adenylyltransferase | ATP + D-Glucose 1-phosphate + H+ => ADPglucose + Diphosphate | cytosol | 2.7.7.27 | WP_007884661.1 or glgD | -
Glycogen synthase (ADPGlc) | ADPglucose => ADP + Glycogen + H+ | cytosol | 2.4.1.21 | glgA | -
Glycogen phosphorylase | Glycogen + Phosphate => D-Glucose 1-phosphate | cytosol | - | LK408_RS10080 or glgB or LK408_RS12185 or LK408_RS12320 | -

Genes: eno, WP_044927833.1, fba, WP_007882480.1, LK408_RS06155, LK408_RS06850, LK408_RS16780, gap, glgB, LK408_RS10080, LK408_RS12185, LK408_RS12320, glgA, WP_007884661.1, glgD, LK408_RS06565, WP_007887234.1, LK408_RS05655, LK408_RS16455, LK408_RS00630, LK408_RS01060, pfkA, LK408_RS14160, LK408_RS06125, LK408_RS14155, LK408_RS01290, LK408_RS14170, LK408_RS19160, LK408_RS06445, WP_007883301.1, gpmI, WP_044928999.1, WP_007886331.1, WP_007886334.1, pyk, tpiA